One subsystem of Generated by homology with MetaCyc database (JunGeng/Microbiota-D3), a genome-scale metabolic model of Pyramidobacter piscolens W5455: 3 reactions and 3 genes.

reaction | equation | compartment | EC | gene rule | PMID
UDP-N-acetylglucosamine C4-epimerase;UDP-N-acetylgalactosamine 4-epimerase;UDP-N-acetylglucosamine 4-epimerase;UDP-N-acetylglucosamine 4'-epimerase;UDP-N-acetyl-glucosamine 4-epimerase | UDP-N-acetyl-alpha-D-glucosamine ⇌ UDP-N-acetyl-alpha-D-galactosamine | system | 5.1.3.7 | galE [WP_009165740.1] | -
undecaprenyl-phosphate N-acetylgalactosaminyl 1-phosphate transferase;UDP-N-acetylgalactosamine-undecaprenyl-phosphate N-acetylgalactosaminephosphotransferase | UDP-N-acetyl-alpha-D-galactosamine + di-trans,octa-cis-undecaprenyl phosphate → N-acetyl-alpha-D-galactosaminyldiphospho-ditrans,octacis-undecaprenol + UMP | system | 2.7.8.40 | WP_009165555.1 | -
UDP-GalNAc:alpha-D-GalNAc-diphosphoundecaprenol alpha-1,6-N-acetylgalactosaminyltransferase | UDP-N-acetyl-alpha-D-galactosamine + N-acetyl-alpha-D-galactosaminyldiphospho-ditrans,octacis-undecaprenol → N-acetyl-alpha-D-galactosaminyl-(1rarr6)-N-acetyl-alpha-D-galactosaminyl-diphospho-ditrans,octacis-undecaprenol + H+ + UDP | system | - | WP_083798256.1 | -

Subsystem: teichuronic acid biosynthesis (B. subtilis 168)